One subsystem of BmicrotiRI (maureencarey/paradigm), a genome-scale metabolic model of an organism or community that the file does not name: 12 reactions and 14 genes.
The model file names no subsystems; reactions are grouped by the subsystem or pathway that their identifiers have in BiGG, VMH, KEGG or MetaCyc, so a group may be only a fragment of its pathway.

1. Thioredoxin reductase (NADPH), EC 1.6.4.5, 1.8.1.9
   H+ + NADPH + Oxidized thioredoxin → NADP+ + Reduced thioredoxin  (cytosol)
   Genes: (BMR1_02g03520-t32_1-p1 and BMR1_03g02466-t32_1-p1) or BMR1_02g03520-t32_1-p1 or BMR1_03g01656-t32_1-p1 or BMR1_03g02466-t32_1-p1 or BmR1_04g07072-t32_1-p1

2. Glycerol-3-phosphate dehydrogenase (menaquinone-8)
   Glycerol 3-phosphate + Menaquinone 8 → Dihydroxyacetone phosphate + Menaquinol 8  (cytosol)
   Genes: BMR1_02g01560-t32_1-p1

3. Succinate dehydrogenase (irreversible)
   Ubiquinone-8 + Succinate → Fumarate + Ubiquinol-8  (cytosol)
   Genes: (BMR1_02g00530-t32_1-p1 and BmR1_04g07650-t32_1-p1) or BMR1_02g00530-t32_1-p1 or BmR1_04g07650-t32_1-p1

4. Succinate dehyrdogenase
   FADH2 + Ubiquinone-8 → FAD + Ubiquinol-8  (cytosol)
   Genes: BMR1_02g00530-t32_1-p1

5. CYO1b
   2 Ferrocytochrome c C42H53FeN8O6S2 + 0.5 O2 → 2 Ferricytochrome c + H2O  (cytosol)
   Genes: (BMR1_03g03415-t32_1-p1 and BmR1_mt00005-t36_1-p1) or BmR1_mt00005-t36_1-p1

6. Glycerol-3-phosphate dehydrogenase (ubiquinone-8)
   Glycerol 3-phosphate + Ubiquinone-8 → Dihydroxyacetone phosphate + Ubiquinol-8  (cytosol)
   Genes: BMR1_02g01560-t32_1-p1

7. Cytochrome oxidase bd (ubiquinol-8: 2 protons)
   2 H+ [cytosol] + 0.5 O2 [cytosol] + Ubiquinol-8 [cytosol] → H2O [cytosol] + 2 H+ [extracellular space] + Ubiquinone-8 [cytosol]
   Genes: BmR1_mt00005-t36_1-p1

8. Calcium transport via ABC system, EC 3.6.3.8
   ATP [cytosol] + Calcium [extracellular space] + H2O [cytosol] → ADP [cytosol] + Calcium [cytosol] + H+ [cytosol] + Phosphate [cytosol]
   Genes: BMR1_01G00885-t32_1-p1

9. Glycerol-3-phosphate dehydrogenase (demethylmenaquinone-8), EC 1.1.99.5
   2-Demethylmenaquinone 8 + Glycerol 3-phosphate → 2-Demethylmenaquinol 8 + Dihydroxyacetone phosphate  (cytosol)
   Genes: BMR1_02g01560-t32_1-p1

10. ATP synthase (four protons for one ATP), EC 3.6.3.14
   ADP [cytosol] + 4 H+ [extracellular space] + Phosphate [cytosol] → ATP [cytosol] + H2O [cytosol] + 3 H+ [cytosol]
   Genes: (BMR1_02g01245-t32_1-p1 and BmR1_04g05605-t32_1-p1) or (BMR1_02g02380-t32_1-p1 and BmR1_04g05915-t32_1-p1) or (BmR1_04g05605-t32_1-p1 and BmR1_04g05915-t32_1-p1) or BMR1_02g02380-t32_1-p1 or BmR1_04g05605-t32_1-p1

11. NADH dehydrogenase (ubiquinone-8 )
   H+ + NADH + Ubiquinone-8 → NAD+ + Ubiquinol-8  (cytosol)

12. Cytochrome oxidase bo3 (ubiquinol-8: 2.5 protons)
   2.5 H+ [cytosol] + 0.5 O2 [cytosol] + Ubiquinol-8 [cytosol] → H2O [cytosol] + 2.5 H+ [extracellular space] + Ubiquinone-8 [cytosol]

Subsystem: Oxidative Phosphorylation